Gut microbiome atlas model msp_0139: Porphyrin and chlorophyll metabolism
Organism: Coprobacter fastidiosus (metagenomic species pangenome msp_0139)
26 reactions.
The model file names no subsystems; reactions are grouped by the subsystem or pathway that their identifiers have in BiGG, VMH, KEGG or MetaCyc, so a group may be only a fragment of its pathway.

- 2 5-Aminolevulinate -> 2 H2O + H+ + Porphobilinogen in the cytosol. 5-Aminolevulinate hydro-lyase(adding 5-aminolevulinate and (EC 4.2.1.24), no gene assigned.
- H2O + 4 Porphobilinogen -> 4 NH3 + Hydroxymethylbilane in the cytosol. Porphobilinogen ammonia-lyase (polymerizing) (EC 2.5.1.61, 4.3.1.8), no gene assigned.
- Hydroxymethylbilane <-> H2O + UroporphyrinogenIII in the cytosol. Hydroxymethylbilane hydro-lyase(cyclizing) (EC 4.2.1.75), no gene assigned.
- 4 H+ + UroporphyrinogenIII <-> 4 CO2 + CoproporphyrinogenIII in the cytosol. Uroporphyrinogen-III carboxy-lyase (EC 4.1.1.37), no gene assigned.
- 2 S-Adenosyl-L-methionine + CoproporphyrinogenIII <-> 2 CO2 + 2 L-Methionine + ProtoporphyrinogenIX + 2 5'-Deoxyadenosine in the cytosol. coproporphyrinogen-III:S-adenosyl-L-methionine (EC 1.3.99.22), no gene assigned.
- O2 + 4 H+ + 4 Fe2+ -> 2 H2O + 4 fe3 in the cytosol. Fe(II):oxygen oxidoreductase (EC 1.16.3.1), no gene assigned.
- 5-Aminolevulinate <-> L-Glutamate1-semialdehyde in the cytosol. (S)-4-Amino-5-oxopentanoate 4,5-aminomutase (EC 5.4.3.8), no gene assigned.
- NADPH + H+ + L-Glutamyl-tRNA-Glu <-> NADP + L-Glutamate1-semialdehyde + tRNA-Glu in the cytosol. L-glutamate-semialdehyde: NADP+ (EC 1.2.1.70), no gene assigned.
- ATP + L-Glutamate + H+ + tRNA-Glu -> PPi + AMP + L-Glutamyl-tRNA-Glu in the cytosol. L-Glutamate:tRNA(Glu) ligase (AMP-forming) (EC 6.1.1.17, 6.1.1.24), no gene assigned.
- NADH + H+ + Biliverdin -> NAD + Bilirubin in the cytosol. Bilirubin:NAD+ oxidoreductase (EC 1.3.1.24), no gene assigned.
- NADPH + H+ + Biliverdin -> NADP + Bilirubin in the cytosol. Bilirubin:NADP+ oxidoreductase (EC 1.3.1.24), no gene assigned.
- Nicotinate ribonucleotide + Dimethylbenzimidazole <-> H+ + Niacin + alpha-Ribazole 5'-phosphate in the cytosol. Nicotinate-nucleotide:dimethylbenzimidazole (EC 2.4.2.21), no gene assigned.
- H2O + alpha-Ribazole 5'-phosphate -> Phosphate + H+ + alpha-Ribazole in the cytosol. alpha-ribazole 5-phosphate phosphatase (EC 3.1.3.73), no gene assigned.
- 4 H+ + UroporphyrinogenI <-> 4 CO2 + CoproporphyrinogenI in the cytosol. Uroporphyrinogen I carboxy-lyase (EC 4.1.1.37), no gene assigned.
- S-Adenosyl-L-methionine + Precorrin 3B <-> S-Adenosyl-homocysteine + 2 H+ + Precorrin 4 in the cytosol. S-Adenosyl-L-methionine:precorrin-3B C17-methyltransferase (EC 2.1.1.131), no gene assigned.
- S-Adenosyl-L-methionine + Precorrin 4 <-> S-Adenosyl-homocysteine + H+ + Precorrin 5 in the cytosol. S-adenosyl-L-methionine:precorrin-4 C11 methyltransferase (EC 2.1.1.133), no gene assigned.
- S-Adenosyl-L-methionine + Cobalt-precorrin 3 <-> S-Adenosyl-homocysteine + H+ + Cobalt-precorrin 4 in the cytosol. precorrin-3B C17-methyltransferase (EC 2.1.1.131), no gene assigned.
- S-Adenosyl-L-methionine + Cobalt-precorrin 4 <-> S-Adenosyl-homocysteine + Cobalt-precorrin 5 in the cytosol. cobalt-precorrin-4 methyltransferase (EC 2.1.1.133), no gene assigned.
- ADP + H+ + Adenosyl cobinamide phosphate -> ATP + Adenosyl cobinamide in the cytosol. Adenosyl cobinamide kinase (EC 2.7.1.156), no gene assigned.
- Triphosphate + Adenosyl cobinamide -> ATP + Cobinamide in the cytosol. ATP:cobinamide Cobeta-adenosyltransferase (EC 2.5.1.17), no gene assigned.
- GTP + H+ + Adenosyl cobinamide phosphate <-> PPi + Adenosylcobinamide-GDP in the cytosol. Adenosyl cobinamide phosphate guanyltransferase (EC 2.7.7.62), no gene assigned.
- H+ + L-Threonine phosphate -> CO2 + (R)-1-Aminopropan-2-yl phosphate in the cytosol. L-threonine-O-3-phosphate carboxy-lyase (EC 4.1.1.81), no gene assigned.
- GDP + H+ + Adenosyl cobinamide phosphate -> GTP + Adenosyl cobinamide in the cytosol. rxn04413 (EC 2.7.1.156), no gene assigned.
- ATP + Cbl <-> Calomide + Triphosphate in the cytosol. cob(I)alamin adenosyltransferase (EC 2.5.1.17), no gene assigned.
- Triphosphate + Adenosyl cobyrinate diamide -> ATP + Cob(I)yrinate diamide in the cytosol. ATP:cob(I)yrinic acid-a,c-diamide Cobeta-adenosyltransferase (EC 2.5.1.17), no gene assigned.
- H2O + ATP + Co2+ + Hydrogenobyrinate diamide <-> ADP + Phosphate + 2 H+ + Cob(II)yrinate diamide in the cytosol. cobaltochelatase (EC 6.6.1.2), no gene assigned.